Benzoxazinoid biosynthesis in Desulfovibrio desulfuricans ND132
Subsystem of Path2Models BMID000000140396, a genome-scale metabolic model of Desulfovibrio desulfuricans ND132. It holds 1 reaction and 3 genes.
The model assigns no subsystems; reactions are grouped by the KEGG pathway of their KEGG reaction, so a group may be only a fragment of its pathway. Arrows are two-way because the pipeline did not curate directions.

reaction | equation | compartment | EC | gene rule | PMID
MNXR5141_i: (1S,2R)-1-C-(indol-3-yl)glycerol 3-phosphate D-glyceraldehyde-3-phosphate-lyase | indole + D-glyceraldehyde 3-phosphate ⇌ (1S,2R)-1-C-(indol-3-yl)glycerol 3-phosphate(2-) | intracellular | 4.1.2.8, 4.2.1.20 | DND132_3192 or MetaCyc_GH21_3252_MONOMER or MetaCyc_GH21_3253_MONOMER | -

Genes: DND132_3192, MetaCyc_GH21_3252_MONOMER, MetaCyc_GH21_3253_MONOMER